One subsystem of BiGGr 562_13775, a genome-scale metabolic model of Escherichia coli (genome 562.13775): 14 reactions and 27 genes.
The model file names no subsystems; reactions are grouped by the subsystem or pathway that their identifiers have in BiGG, VMH, KEGG or MetaCyc, so a group may be only a fragment of its pathway.

- ATP(4-) + GTP(4-) + H2O + sulfate -> 5'-adenylyl sulfate(2-) + GDP(3-) + phosphate + diphosphate(3-) in the cytosol. Sulfate adenyltransferase (EC 2.7.7.4), encoded by MHMAGNFE_01369 and MHMAGNFE_01368.
- 5'-adenylyl sulfate(2-) + ATP(4-) -> ADP(3-) + hydron + 3'-phosphonato-5'-adenylyl sulfate(4-) in the cytosol. adenylyl-sulfate kinase (EC 2.7.1.25), encoded by MHMAGNFE_01367.
- 5 hydron + 3 NADPH(4-) + sulfite -> 3 H2O + hydrogen sulfide + 3 NADP(3-) in the cytosol. sulfite reductase (NADPH2) (EC 1.8.1.2), encoded by MHMAGNFE_01382 and MHMAGNFE_01381.
- O-acetyl-L-serine + hydrogen sulfide -> acetate + L-cysteine zwitterion + hydron in the cytosol. cysteine synthase (EC 2.5.1.47, 2.5.1.65), encoded by MHMAGNFE_01012 or MHMAGNFE_01006.
- L-cysteine zwitterion + H2O -> hydrogen sulfide + ammonium + pyruvate in the cytosol. Cysteine Desulfhydrase (EC 4.4.1.1, 4.4.1.28, 4.4.1.8), encoded by MHMAGNFE_01658 or MHMAGNFE_02369.
- 2-oxoglutarate(2-) + L-cysteine zwitterion -> L-glutamate(1-) + 3-mercaptopyruvate in the cytosol. cysteine transaminase irreversible (EC 2.6.1.1, 2.6.1.3), encoded by MHMAGNFE_04055.
- hydrogen cyanide + 3-mercaptopyruvate -> hydron + pyruvate + thiocyanate in the cytosol. 3-mercaptopyruvate sulfurtransferase (EC 2.8.1.2), encoded by MHMAGNFE_01110.
- 3-sulfinato-L-alaninate(2-) + 2 hydron -> L-alanine + sulfur dioxide in the cytosol. L-cysteine sulfinic acid desulfurase (EC 4.1.1.12, 4.4.1.1), encoded by MHMAGNFE_01432 or MHMAGNFE_00190.
- Reduced thioredoxin + 3'-phosphonato-5'-adenylyl sulfate(4-) -> Oxidized thioredoxin + 2 hydron + adenosine 3',5'-bismonophosphate(4-) + sulfite in the cytosol. Phosphoadenylyl-sulfate reductase (thioredoxin), encoded by (MHMAGNFE_01171 and MHMAGNFE_01380) or (MHMAGNFE_02443 and MHMAGNFE_01380).
- H2O + adenosine 3',5'-bismonophosphate(4-) -> adenosine 5'-monophosphate(2-) + phosphate in the cytosol. 3',5'-bisphosphate nucleotidase (EC 3.1.3.7, 3.1.3.97), encoded by MHMAGNFE_02938.
- Glutaredoxin (reduced) + 3'-phosphonato-5'-adenylyl sulfate(4-) -> Glutaredoxin (oxidized) + 2 hydron + adenosine 3',5'-bismonophosphate(4-) + sulfite in the cytosol. Phosphoadenylyl-sulfate reductase (glutaredoxin), encoded by (MHMAGNFE_02259 and MHMAGNFE_01380) or (MHMAGNFE_03929 and MHMAGNFE_01380) or (MHMAGNFE_04188 and MHMAGNFE_01380) or (MHMAGNFE_00163 and MHMAGNFE_01380).
- acetyl-CoA(4-) + L-serine <-> O-acetyl-L-serine + coenzyme A(4-) in the cytosol. serine O-acetyltransferase (EC 2.3.1.30), encoded by MHMAGNFE_02256.
- L-cysteinylglycine zwitterion + H2O -> L-cysteine zwitterion + glycine in the cytosol. alanyl aminopeptidase (cys-gly) (EC 3.4.11.1, 3.4.11.2, 3.4.11.23), encoded by MHMAGNFE_04059 or MHMAGNFE_02978 or MHMAGNFE_01112 or MHMAGNFE_03360.
- D-cysteine zwitterion + H2O -> hydrogen sulfide + ammonium + pyruvate in the cytosol. D-cysteine desulfhydrase (EC 4.4.1.15), encoded by MHMAGNFE_00475.

Subsystem: Cysteine Metabolism